Path2Models BMID000000141036: Zeatin biosynthesis
Organism: Nocardia cyriacigeorgica (strain GUH-2)
1 reaction and 1 gene.
The model assigns no subsystems; reactions are grouped by the KEGG pathway of their KEGG reaction, so a group may be only a fragment of its pathway. Arrows are two-way because the pipeline did not curate directions.

1. delta2-isopentenyl-diphosphate:tRNA isopentenyltransferase, EC 2.5.1.75, 2.5.1.8
   Dimethylallyl diphosphate + polynucleotide <=> diphosphate(3-) + tRNA containing 6-isopentenyladenosine  (intracellular)
   Genes: NOCYR_3710
   KEGG R01122